SRR9205668.asm1 (Gibbons-Lab/2021_microbiome_course_data): Purine metabolism (De novo)
Organism: an organism or community that the file does not name
3 reactions and 4 genes.
The model file names no subsystems; reactions are grouped by the subsystem or pathway that their identifiers have in BiGG, VMH, KEGG or MetaCyc, so a group may be only a fragment of its pathway.

1. Phosphoribosylamine---glycine ligase (PPRGL), EC 6.3.4.13
   ATP + Glycine + 5-Phospho-beta-D-ribosylamine <=> ADP + N1-(5-Phospho-D-ribosyl)glycinamide + H+ + Phosphate  (cytosol)
   Genes: k141_21_14

2. Phosphoribosylformylglycinamidine cyclo-ligase (PRFGCL), EC 6.3.3.1
   ATP + 2-(Formamido)-N1-(5-phospho-D-ribosyl)acetamidine => ADP + 5-amino-1-(5-phospho-D-ribosyl)imidazole + Phosphate + H+  (cytosol)
   Genes: k141_21_17

3. Phosphoribosylaminoimidazole carboxylase  ATP dependent (AIRC1)
   5-amino-1-(5-phospho-D-ribosyl)imidazole + ATP + CO2 + H2O => 5-amino-1-(5-phospho-D-ribosyl)imidazole-4-carboxylate + ADP + 2 H+ + Phosphate  (cytosol)
   Genes: k141_21_21 and k141_21_22